# Bacterial secretion system - Limnohabitans sp. YIMB22184
KEGG pathway liy03070
Organism: Limnohabitans sp. YIMB22184 (Prokaryotes > Bacteria > Betaproteobacteria > Limnohabitans)
Projected from a reference pathway through KEGG orthologs, so not all of it need apply to this organism.
Only part of this genome's gene assignments is listed here.
Class: Environmental Information Processing > Membrane transport

Gram-negative bacteria secrete a wide range of proteins whose functions include biogenesis of organelles, such as pilli and flagella, nutrient acquisition, virulence, and efflux of drugs and other toxins. Six distinct secretion systems have been shown to mediate protein export through the inner and outer membranes of Gram-negative bacteria. These pathways are highly conserved throughout the Gram-negative bacterial species. In Gram-positive bacteria, secreted proteins are commonly translocated across the single membrane by the Sec pathway or the two-arginine (Tat) pathway.

## Genes
- gspE (ACHEXL_01130): general secretion pathway protein E [K02454; EC 7.4.2.8]
- gspG (ACHEXL_01175): general secretion pathway protein G [K02456]
- secG (ACHEXL_08115): preprotein translocase subunit SecG [K03075]
- secY (ACHEXL_11970): preprotein translocase subunit SecY [K03076]
